Purine metabolism in Faecalibacterium prausnitzii
Subsystem of 853.268 (emmamglass/ProbioticsAndWomensHealth), a genome-scale metabolic model of Faecalibacterium prausnitzii. It holds 68 reactions and 84 genes.
The model file names no subsystems; reactions are grouped by the subsystem or pathway that their identifiers have in BiGG, VMH, KEGG or MetaCyc, so a group may be only a fragment of its pathway.
Gene identifiers with a prefix, such as rpe:RPE_1761, appear to be sequence matches in KEGG and can belong to other species.

reaction | equation | compartment | EC | gene rule | PMID
rxn33490_c: Sulfate Adenylyltransferase | APS + PPi => Sulfate + ATP | cytosol | 2.7.7.4 | rpe:RPE_1761 or sta:STHERM_c16170 or rva:Rvan_2159 or cace:CACET_c13400 or pmob:HG718_01310 or tmo:TMO_0687 or asz:ASN_3690 | -
rxn27688_c: Adenylylsulfate Kinase | ATP + APS <=> 3-phosphoadenylylsulfate + ADP + H+ | cytosol | 2.7.1.25 | rpe:RPE_1761 or sta:STHERM_c16170 or rva:Rvan_2159 or cace:CACET_c13400 or pmob:HG718_01310 or tmo:TMO_0687 or asz:ASN_3690 | -
rxn35429_c: Adenylate Cyclase, Nucleus | ATP => PPi + H+ + cAMP | cytosol | 4.6.1.1 | ter:Tery_3412 or fpra:CG447_00635 or rga:RGR602_CH00817 or lbo:LBWT_16550 or oac:Oscil6304_3947 or msl:Msil_1887 or bof:FQV39_14950 or rhz:RHPLAN_22740 or lep:Lepto7376_2715 or aba:Acid345_2395 or hym:N008_09080 or oac:Oscil6304_2141 or lfs:HFV01_24045 or arp:NIES39_E02730 or same:SAMCFNEI73_pA0217 or arp:NIES39_A07050 or dwd:DSCW_13720 | -
rxn35432_c: Adenosine 3',5'-Phosphate 5'-Nucleotidohydrolase, Nucleus | cAMP + H2O => AMP + H+ | cytosol | 3.1.4.17, 3.1.4.53 | fsy:FsymDg_3445 or eio:H9L01_08020 | -
rxn35443_c: Guanylate Cyclase, Nucleus | GTP => cGMP + PPi + H+ | cytosol | 4.6.1.1, 4.6.1.2 | ter:Tery_3412 or fpra:CG447_00635 or rga:RGR602_CH00817 or lbo:LBWT_16550 or oac:Oscil6304_3947 or msl:Msil_1887 or bof:FQV39_14950 or rhz:RHPLAN_22740 or lep:Lepto7376_2715 or aba:Acid345_2395 or hym:N008_09080 or oac:Oscil6304_2141 or lfs:HFV01_24045 or arp:NIES39_E02730 or same:SAMCFNEI73_pA0217 or arp:NIES39_A07050 or dwd:DSCW_13720 | -
rxn33193_c: Gtp Diphosphokinase | ATP + GTP <=> Guanosine 5'-triphosphate,3'-diphosphate + AMP + 2 H+ | cytosol | 2.7.6.5 | bprs:CK3_14500 or fpra:CG447_03935 | -
rxn33412_c: Guanosine-5'-Triphosphate,3'-Diphosphate Pyrophosphatase | H2O + Guanosine 5'-triphosphate,3'-diphosphate => Guanosine 3',5'-bis(diphosphate) + Phosphate + H+ | cytosol | 3.6.1.11, 3.6.1.40 | tav:G4V39_10830 or tid:Thein_0147 | -
rxn33062_c: Guanosine-3',5'-bis(diphosphate) 3'-pyrophosphohydrolase | H2O + Guanosine 3',5'-bis(diphosphate) => PPi + GDP | cytosol | 3.1.7.2 | fpra:CG447_03935 | -
rxn35442_c: GTP:pyruvate 2-O-phosphotransferase | GDP + Phosphoenolpyruvate + H+ <=> Pyruvate + GTP | cytosol | 2.7.1.40 | fpra:CG447_13140 or fpa:FPR_25720 | -
rxn35430_c: dATP:pyruvate O2-phosphotransferase | dGDP + Phosphoenolpyruvate + H+ <=> dGTP + Pyruvate | cytosol | 2.7.1.40 | fpra:CG447_13140 or fpa:FPR_25720 | -
rxn35439_c: dATP:pyruvate 2-O-phosphotransferase | dADP + Phosphoenolpyruvate + H+ <=> dATP + Pyruvate | cytosol | 2.7.1.40 | fpra:CG447_13140 or fpa:FPR_25720 | -
rxn01352_c: dGTP triphosphohydrolase | H2O + dGTP <=> Deoxyguanosine + H+ + Triphosphate | cytosol | 3.1.5.1 | fpra:CG447_13885 | -
rxn32974_c: 2'-Deoxyguanosine 5'-triphosphate diphosphohydrolase | H2O + dGTP => PPi + 2 H+ + dGMP | cytosol | 3.6.1.-, 3.6.1.19 | fpr:FP2_02240 or ntr:B0W44_04475 | -
rxn32378_c: 2'-Deoxyguanosine 5'-monophosphate phosphohydrolase | dGMP + H2O => Phosphate + Deoxyguanosine | cytosol | 3.1.3.5 | elm:ELI_2095 or ibu:IB211_02953c or bih:BIP78_1623 or fpra:CG447_02090 | -
rxn32939_c: Dgmp Phosphotransferase | ATP + H+ + dGMP <=> ADP + dGDP | cytosol | 2.7.4.12, 2.7.4.8 | fpa:FPR_30160 | -
rxn30429_c: 2'-Deoxyguanosine 5'-diphosphate:oxidized-thioredoxin | GDP + trdrd <=> H2O + dGDP + trdox | cytosol | 1.17.4.1 | fpa:FPR_04280 or kim:G3T16_07160 or fpa:FPR_04270 | -
rxn30428_c: 2'-Deoxyadenosine 5'-diphosphate:oxidized-thioredoxin | ADP + trdrd <=> H2O + dADP + trdox | cytosol | 1.17.4.1 | fpa:FPR_04280 or kim:G3T16_07160 or fpa:FPR_04270 | -
rxn32473_c: Atp:Damp Phosphotransferase | ATP + H+ + dAMP <=> ADP + dADP | cytosol | 2.7.4.11, 2.7.4.3 | fpa:FPR_11690 | -
rxn01446_c: Deoxyguanosine:orthophosphate ribosyltransferase | deoxyribose-1-phosphate + Guanine => Deoxyguanosine + Phosphate | cytosol | 2.4.2.1, 2.4.2.4 | fpra:CG447_13185 or apv:Apar_0977 or fpr:FP2_03890 | -
rxn31973_c: 5'-Nucleotidase | H2O + AMP => Phosphate + Adenosine | cytosol | 3.1.3.5 | elm:ELI_2095 or ibu:IB211_02953c or bih:BIP78_1623 or fpra:CG447_02090 | -
rxn30188_c: Purine Nucleoside Phosphorylase | Adenosine + Phosphate <=> Adenine + Ribose 1-phosphate | cytosol | 2.4.2.1 | fpra:CG447_13185 or apv:Apar_0977 or fpr:FP2_03890 | -
rxn00926_c: Adenine aminohydrolase | H2O + H+ + Adenine <=> NH3 + HYXN | cytosol | 3.5.4.2 | fpra:CG447_03345 | -
rxn01358_c: Inosine:Phosphate Alpha-D-Ribosyltransferase | HYXN + Ribose 1-phosphate => Inosine + Phosphate | cytosol | 2.4.2.1, 2.4.2.15 | fpra:CG447_13185 or apv:Apar_0977 or fpr:FP2_03890 | -
rxn30907_c: 5'-AMP nucleotidase | H2O + IMP <=> Phosphate + Inosine | cytosol | 3.1.3.5, 3.1.3.99 | elm:ELI_2095 or ibu:IB211_02953c or bih:BIP78_1623 or fpra:CG447_02090 | -
rxn01985_c: Deoxyinosine:orthophosphate ribosyltransferase | HYXN + deoxyribose-1-phosphate => Deoxyinosine + Phosphate | cytosol | 2.4.2.1, 2.4.2.4 | fpra:CG447_13185 or apv:Apar_0977 or fpr:FP2_03890 | -
rxn32969_c: Hypoxanthine Phosphoribosyltransferase | PRPP + HYXN => PPi + H+ + IMP | cytosol | 2.4.2.8 | fpr:FP2_16080 | -
rxn27686_c: ADENYLOSUCCINATE-SYNTHASE-RXN | IMP + GTP + L-Aspartate => GDP + Adenylosuccinate + Phosphate + 2 H+ | cytosol | 6.3.4.4 | fpr:FP2_23010 or fpa:FPR_15710 | -
rxn27708_c: 6-N-(1,2-dicarboxyethyl)AMP AMP-lyase | Adenylosuccinate <=> AMP + Fumarate | cytosol | 4.3.2.2 | fpr:FP2_01550 | -
rxn35698_c: 6-N-(1,2-Dicarboxyethyl)Amp Amp-Lyase | SAICAR <=> Fumarate + AICAR | cytosol | 4.3.2.2 | fpr:FP2_01550 | -
rxn27692_c: 10-Formyltetrahydrofolate:5'-phosphoribosyl-5-amino-4- | 10-Formyltetrahydrofolate + AICAR <=> FAICAR + Tetrahydrofolate | cytosol | 2.1.2.3 | fpra:CG447_03715 | -
rxn32750_c: Phosphoribosylglycinamide Formyltransferase | 10-Formyltetrahydrofolate + GAR <=> H+ + Tetrahydrofolate + N-Formyl-GAR | cytosol | 2.1.2.2 | fpra:CG447_03725 | -
rxn32174_c: Phosphoribosylformylglycinamidine Synthase | H2O + ATP + L-Glutamine + N-Formyl-GAR => ADP + Phosphate + L-Glutamate + H+ + 5'-Phosphoribosylformylglycinamidine | cytosol | 6.3.5.3 | fpa:FPR_26010 | -
rxn32851_c: Phosphoribosylformylglycinamidine Cyclo-Ligase | 5'-Phosphoribosylformylglycinamidine + ATP <=> AIR + ADP + Phosphate + H+ | cytosol | 6.3.3.1 | bpro:PMF13cell1_05378 or fpr:FP2_01480 or erm:EYR00_11420 | -
rxn30710_c: IMP 1,2-hydrolase (decyclizing) | FAICAR => H2O + IMP | cytosol | 2.1.2.3, 3.5.4.10 | fpra:CG447_03715 or fpra:CG447_03720 | -
rxn27944_c: IMP dehydrogenase | H2O + NAD + IMP <=> NADH + H+ + XMP | cytosol | 1.1.1.205 | fpr:FP2_08030 | -
rxn33762_c: Xanthosine 5'-Phosphate Phosphohydrolase | XMP + H2O => Phosphate + Xanthosine | cytosol | 3.1.3.5 | elm:ELI_2095 or ibu:IB211_02953c or bih:BIP78_1623 or fpra:CG447_02090 | -
rxn27919_c: Gmp Synthetase | ATP + NH3 + XMP => PPi + AMP + 3 H+ + GMP | cytosol | 6.3.4.1, 6.3.5.2 | fpra:CG447_13935 | -
rxn30908_c: 5'-AMP nucleotidase | GMP + H2O <=> Phosphate + Guanosine | cytosol | 3.1.3.5 | elm:ELI_2095 or ibu:IB211_02953c or bih:BIP78_1623 or fpra:CG447_02090 | -
rxn32176_c: Guanylate Kinase | ATP + H+ + GMP <=> ADP + GDP | cytosol | 2.7.4.8 | fpa:FPR_30160 | -
rxn38134_c: GMP synthase | H2O + ATP + L-Glutamine + XMP => PPi + AMP + L-Glutamate + 3 H+ + GMP | cytosol | 6.3.5.2 | fpra:CG447_13935 | -
rxn32917_c: Hypoxanthine:Nad+ Oxidoreductase | H2O + NAD + HYXN <=> NADH + H+ + XAN | cytosol | 1.17.1.4 | bce:BC3165 | -
rxn33382_c: Xanthosine:Orthophosphate Ribosyltransferase | XAN + Ribose 1-phosphate => Xanthosine + Phosphate | cytosol | 2.4.2.-, 2.4.2.1 | fpra:CG447_13185 or apv:Apar_0977 or fpr:FP2_03890 | -
rxn33365_c: Xmp:Pyrophosphate Phosphoribosyltransferase | PRPP + XAN => PPi + H+ + XMP | cytosol | 2.4.2.22, 2.4.2.8 | fpr:FP2_16080 or fpra:CG447_05385 | -
rxn31779_c: Xanthine Dehydrogenase | H2O + NAD + XAN <=> Urate + NADH + H+ | cytosol | 1.1.1.204, 1.17.1.4 | bce:BC3165 | -
rxn16356_c: Urate,Nadh:Oxygen Oxidoreductase (5-Hydroxyisourate Forming) | NADH + O2 + H+ + Urate => 5-Hydroxyisourate + H2O + NAD | cytosol | 1.14.13.113 | kgy:EHF36_08190 | -
rxn01859_c: Deoxyadenosine:orthophosphate ribosyltransferase | Adenine + deoxyribose-1-phosphate => Deoxyadenosine + Phosphate | cytosol | 2.4.2.1 | fpra:CG447_13185 or apv:Apar_0977 or fpr:FP2_03890 | -
rxn38024_c: ADENPRIBOSYLTRAN-RXN | PRPP + Adenine => PPi + AMP + H+ | cytosol | 2.4.2.7, 2.4.2.8 | fpr:FP2_16080 or syf:Synpcc7942_2454 or fpr:FP2_21100 | -
rxn30189_c: Purine Nucleoside Phosphorylase | Guanine + Ribose 1-phosphate => Guanosine + Phosphate | cytosol | 2.4.2.1, 2.4.2.15 | fpra:CG447_13185 or apv:Apar_0977 or fpr:FP2_03890 | -
rxn33474_c: 2'-Deoxyadenosine 5'-monophosphate phosphohydrolase | dAMP + H2O => Phosphate + Deoxyadenosine | cytosol | 3.1.3.5 | elm:ELI_2095 or ibu:IB211_02953c or bih:BIP78_1623 or fpra:CG447_02090 | -
rxn38233_c: 3.6.4.9-RXN | H2O + ATP => ADP + Phosphate + H+ | cytosol | 3.6.1.15, 3.6.1.3, 3.6.1.5 | rbp:B6259_00435 or mana:MAMMFC1_02834 or aaxa:NCTC10138_00241 or fpr:FP2_10070 or rob:CK5_00360 or dpm:FNV33_08430 or fpra:CG447_02045 or bfx:BC359_08535 or dvl:Dvul_0060 | -
rxn28100_c: Glutamine Ribosylpyrophosphate 5-Phosphate Amidotransferase | H2O + L-Glutamine + PRPP => PPi + L-Glutamate + H+ + 5-Phosphoribosylamine | cytosol | 2.4.2.14 | fpra:CG447_03735 | -
rxn27916_c: Phosphoribosylglycinamide Synthetase | Glycine + 5-Phosphoribosylamine + ATP => GAR + ADP + Phosphate + H+ | cytosol | 6.3.4.13 | fpra:CG447_03710 or aae:aq_742 | -
rxn35431_c: APS:ATP adenylyltransferase | ATP + APS => AppppA + Sulfate + H+ | cytosol | 2.7.7.53 | mmal:CKJ54_13250 | -
rxn00133_c: P1,P4-Bis(5'-Adenosyl)-Tetraphosphate Adenylohydrolase | H2O + AppppA <=> ATP + AMP + H+ | cytosol | 3.6.1.17, 3.6.1.61 | rch:RUM_04020 | -
rxn35428_c: ADP:ATP adenylyltransferase | ATP + ADP => Phosphate + H+ + AppppA | cytosol | 2.7.7.53 | mmal:CKJ54_13250 | -
rxn33568_c: GTP diphosphohydrolase (diphosphate-forming) | H2O + GTP => PPi + 2 H+ + GMP | cytosol | 3.6.1.19, 3.6.1.8 | fpr:FP2_10070 or fpr:FP2_02240 or ntr:B0W44_04475 | -
rxn32148_c: Inosine 5'-triphosphate pyrophosphohydrolase | H2O + ITP => PPi + 2 H+ + IMP | cytosol | 3.6.1.-, 3.6.1.19, 3.6.1.8 | fpr:FP2_10070 or fpr:FP2_02240 or ntr:B0W44_04475 | -
rxn33891_c: ATP Pyrophosphatase | H2O + ATP => PPi + AMP + 2 H+ | cytosol | 3.6.1.8 | fpr:FP2_10070 | -
rxn32386_c: Diphosphate 5-Phospho-Alpha-D-Ribosyltransferase | PRPP + Guanine => PPi + H+ + GMP | cytosol | 2.4.2.22, 2.4.2.7, 2.4.2.8 | fpr:FP2_16080 or syf:Synpcc7942_2454 or fpr:FP2_21100 or fpra:CG447_05385 | -
rxn02020_c: P1,P4-Bis(5'-nucleosyl)-tetraphosphate nucleotidohydrolase | XppppX + H2O => XTP + H+ + XMP | cytosol | 3.6.1.17 | rch:RUM_04020 | -
rxn01962_c: XTP pyrophosphohydrolase | XTP + H2O => PPi + 2 H+ + XMP | cytosol | 3.6.1.-, 3.6.1.19, 3.6.1.66 | fpr:FP2_02240 or ntr:B0W44_04475 | -
rxn32324_c: Bis(5'-Nucleosyl)-Tetraphosphatase (Asymmetrical) | GppppG + H2O => GTP + H+ + GMP | cytosol | 3.6.1.17 | rch:RUM_04020 | -
rxn03039_c: 1-(5'-Phosphoribosyl)-5-Amino-4-Imidazolecarboxamide:Pyrophosphate Phosphoribosyltransferase | 5-Amino-4-imidazolecarboxyamide + PRPP => AICAR + PPi + H+ | cytosol | 2.4.2.7 | syf:Synpcc7942_2454 or fpr:FP2_21100 | -
rxn37546_c: Phosphoribosylaminoimidazole-Succinocarboxamide Synthetase | 5'-Phosphoribosyl-4-carboxy-5-aminoimidazole + ATP + L-Aspartate => SAICAR + ADP + Phosphate + 2 H+ | cytosol | 6.3.2.6 | fpra:CG447_06525 | -
rxn02518_c: 2'-Deoxyinosine-5'-triphosphate pyrophosphohydrolase | dITP + H2O => dIMP + PPi + 2 H+ | cytosol | 3.6.1.-, 3.6.1.19 | fpr:FP2_02240 or ntr:B0W44_04475 | -
rxn28560_c: Adp-Ribose Pyrophosphatase | ADPribose + H2O => AMP + 2 H+ + ribose-5-phosphate | cytosol | 3.6.1.-, 3.6.1.13, 3.6.1.21 | fpra:CG447_08900 or cac:CA_C1854 | -
rxn05115_c: 5-carboxyamino-1-(5-phospho-D-ribosyl)imidazole carboxymutase | 5'-Phosphoribosyl-4-carboxy-5-aminoimidazole => 5-phosphoribosyl-5-carboxyaminoimidazole + H+ | cytosol | 5.4.99.18 | fpr:FP2_01460 | -
rxn27685_c: Adenylokinase | ATP + AMP + H+ <=> 2 ADP | cytosol | 2.7.4.3 | fpa:FPR_11690 | -